1101 (emmaatlls/git_repository_emma): Anaplerotic Reactions
Organism: an organism or community that the file does not name
7 reactions and 8 genes.
The model file names no subsystems; reactions are grouped by the subsystem or pathway that their identifiers have in BiGG, VMH, KEGG or MetaCyc, so a group may be only a fragment of its pathway.

- Isocitrate => Glyoxylate + Succinate in the cytosol. Isocitrate lyase (EC 4.1.3.1), encoded by HAOEBK_02597. Rhea 13245, 13246; KEGG R00479; MetaNetX MNXR100789.
- Acetyl-CoA + Glyoxylate + H2O => CoA + H+ + L-Malate in the cytosol. Malate synthase (EC 2.3.3.9), encoded by HAOEBK_05933. Rhea 18181, 18182; KEGG R00472; MetaNetX MNXR101347.
- L-Malate + NAD+ => CO2 + NADH + Pyruvate in the cytosol. Malic enzyme (NAD) (EC 1.1.1.38, 1.1.1.39), encoded by HAOEBK_04140. Rhea 12653, 12654; KEGG R00214; MetaNetX MNXR101446.
- L-Malate + NADP+ => CO2 + NADPH + Pyruvate in the cytosol. Malic enzyme (NADP) (EC 1.1.1.40), encoded by HAOEBK_02256 or HAOEBK_04140. Rhea 18253, 18254; KEGG R00216; MetaNetX MNXR101443.
- H2O + Diphosphate => H+ + 2 Phosphate in the cytosol. Inorganic diphosphatase (EC 3.6.1.1), encoded by HAOEBK_02735 or HAOEBK_04023 or HAOEBK_05619. Rhea 24576, 24577; KEGG R00004; MetaNetX MNXR100808.
- H2O + Inorganic triphosphate => H+ + Phosphate + Diphosphate in the cytosol. Inorganic triphosphatase (EC 3.6.1.25), encoded by HAOEBK_02735 or HAOEBK_04023. Rhea 14157, 14158; KEGG R00138; MetaNetX MNXR103069.
- ATP + Oxaloacetate => ADP + CO2 + Phosphoenolpyruvate in the cytosol. Phosphoenolpyruvate carboxykinase (EC 4.1.1.49), encoded by HAOEBK_05912. Rhea 18617, 18618; KEGG R00341; MetaNetX MNXR103099.

Genes: HAOEBK_02597, HAOEBK_05933, HAOEBK_04140, HAOEBK_02256, HAOEBK_02735, HAOEBK_04023, HAOEBK_05619, HAOEBK_05912